A KEGG organism pathway
Organism: Roseburia intestinalis M50/1 (Prokaryotes > Bacteria > Clostridia > Roseburia)
The steps and any description are KEGG's general ones. This genome's genes are matched to them by orthology.

Reactions
  D-Glucose 1-phosphate => dTDP-glucose. dTTP + D-Glucose 1-phosphate <=> Diphosphate + dTDP-glucose (R02328, EC 2.7.7.24). Catalysed by glucose-1-phosphate thymidylyltransferase: ROI_04440.
  dTDP-glucose => dTDP-4-oxo-6-deoxy-D-glucose. dTDP-glucose <=> dTDP-4-oxo-6-deoxy-D-glucose + H2O (R06513, EC 4.2.1.46). Catalysed by dTDP-glucose 4,6-dehydratase: ROI_04430.

This pathway is Acarbose and validamycin biosynthesis - Roseburia intestinalis M50/1.
KEGG pathway rim00525
Class: Metabolism > Biosynthesis of other secondary metabolites
